# Biosynthesis of nucleotide sugars - Apis florea (little honeybee)
KEGG pathway aflr01250
Organism: Apis florea (little honeybee) (Eukaryotes > Animals > Insects > Hymenoptera)
Projected from a reference pathway through KEGG orthologs, so not all of it need apply to this organism.
Class: Pathway map

UDP-GlcNAc biosynthesis, eukaryotes, Fru-6P => UDP-GlcNAc (module M00892, complete in this genome):
(1) D-Fructose 6-phosphate => D-Glucosamine 6-phosphate. L-Glutamine + D-Fructose 6-phosphate <=> L-Glutamate + D-Glucosamine 6-phosphate (R00768, EC 2.6.1.16). Catalysed by glutamine---fructose-6-phosphate transaminase (isomerizing): Gfat2 (100869490).
(2) D-Glucosamine 6-phosphate => N-Acetyl-D-glucosamine 6-phosphate. Acetyl-CoA + D-Glucosamine 6-phosphate <=> CoA + N-Acetyl-D-glucosamine 6-phosphate (R02058, EC 2.3.1.4). Catalysed by glucosamine-phosphate N-acetyltransferase: Gnpnat (100871665).
(3) N-Acetyl-D-glucosamine 6-phosphate <=> N-Acetyl-alpha-D-glucosamine 1-phosphate (R08193, EC 5.4.2.3). Catalysed by phosphoacetylglucosamine mutase: nst (100871493).
(4) N-Acetyl-alpha-D-glucosamine 1-phosphate => UDP-N-acetyl-alpha-D-glucosamine. UTP + N-Acetyl-alpha-D-glucosamine 1-phosphate <=> Diphosphate + UDP-N-acetyl-alpha-D-glucosamine (R00416, EC 2.7.7.23). Catalysed by UDP-N-acetylglucosamine/UDP-N-acetylgalactosamine diphosphorylase: mmy (100864871).

UDP-Glc biosynthesis, Glc => UDP-Glc (module M00549, complete in this genome):
(1) alpha-D-Glucose => alpha-D-Glucose 6-phosphate. ATP + alpha-D-Glucose <=> ADP + alpha-D-Glucose 6-phosphate (R01786, EC 2.7.1.1). Catalysed by hexokinase: Hex-A (100864724), 116413876.
(2) alpha-D-Glucose 6-phosphate => D-Glucose 1-phosphate. D-Glucose 1-phosphate <=> alpha-D-Glucose 6-phosphate (R00959, EC 5.4.2.2). Catalysed by phosphoglucomutase: Pgm1 (100868133); phosphoglucomutase / phosphopentomutase: Pgm2a (100868224).
(3) D-Glucose 1-phosphate => UDP-glucose. UTP + D-Glucose 1-phosphate <=> Diphosphate + UDP-glucose (R00289, EC 2.7.7.9). Catalysed by UTP--glucose-1-phosphate uridylyltransferase: UGP (100870024).

GDP-Man biosynthesis, Man => GDP-Man (module M01015, complete in this genome):
(1) D-Mannose => D-Mannose 6-phosphate. ATP + D-Mannose <=> ADP + D-Mannose 6-phosphate (R01326, EC 2.7.1.1). Catalysed by hexokinase: Hex-A, 116413876.
(2) D-Mannose 6-phosphate <=> D-Mannose 1-phosphate (R01818, EC 5.4.2.8). Catalysed by phosphomannomutase: Pmm2 (100868304).
(3) D-Mannose 1-phosphate => GDP-mannose. GTP + D-Mannose 1-phosphate <=> Diphosphate + GDP-mannose (R00885, EC 2.7.7.13). Catalysed by mannose-1-phosphate guanylyltransferase: Gmppa (100864295), Gmppb (100864633).

UDP-Gal biosynthesis, Gal => UDP-Gal (module M00554, complete in this genome):
(1) alpha-D-Galactose => alpha-D-Galactose 1-phosphate. ATP + alpha-D-Galactose <=> ADP + alpha-D-Galactose 1-phosphate (R01092, EC 2.7.1.6). Catalysed by galactokinase: 100866648, 105736635.
(2) alpha-D-Galactose 1-phosphate => UDP-alpha-D-galactose. UDP-glucose + alpha-D-Galactose 1-phosphate <=> D-Glucose 1-phosphate + UDP-alpha-D-galactose (R00955, EC 2.7.7.12). Catalysed by UDPglucose--hexose-1-phosphate uridylyltransferase: 100865961.

GDP-L-Fuc biosynthesis, GDP-Man => GDP-L-Fuc (module M01016, complete in this genome):
(1) GDP-mannose => GDP-4-dehydro-6-deoxy-D-mannose. GDP-mannose <=> GDP-4-dehydro-6-deoxy-D-mannose + H2O (R00888, EC 4.2.1.47). Catalysed by GDPmannose 4,6-dehydratase: Gmd (100871534).
(2) GDP-4-dehydro-6-deoxy-D-mannose => GDP-L-fucose. GDP-L-fucose + NADP+ <=> GDP-4-dehydro-6-deoxy-D-mannose + NADPH + H+ (R05692, EC 1.1.1.271). Catalysed by GDP-L-fucose synthase: Gmer (100871161).

UDP-Xyl/L-Ara biosynthesis, UDP-Glc => UDP-Xyl => UDP-L-Ala (module M00997, partly present):
(1) UDP-glucose => UDP-glucuronate. UDP-glucose + H2O + 2 NAD+ <=> UDP-glucuronate + 2 NADH + 2 H+ (R00286, EC 1.1.1.22). Catalysed by UDPglucose 6-dehydrogenase: sgl (100867041).
(2) UDP-glucuronate => UDP-D-xylose. UDP-glucuronate <=> UDP-D-xylose + CO2 (R01384, EC 4.1.1.35). Catalysed by UDP-glucuronate decarboxylase: Uxs (100868233).
(3) UDP-D-xylose <=> UDP-L-arabinose. Reaction R01473. No gene is listed for this step.

Further reactions:
N-Acetylneuraminate 9-phosphate => N-Acetylneuraminate. N-Acetylneuraminate 9-phosphate + H2O <=> N-Acetylneuraminate + Orthophosphate (R01805, EC 3.1.3.29). Catalysed by N-acylneuraminate-9-phosphatase: 100869008.
D-Fructose 6-phosphate <=> D-Mannose 6-phosphate. D-Mannose 6-phosphate <=> D-Fructose 6-phosphate (R00772, EC 5.3.1.8). Catalysed by mannose-6-phosphate isomerase: Mpi (100864840).
N-Acetyl-alpha-D-galactosamine 1-phosphate => UDP-N-acetyl-D-galactosamine. UTP + N-Acetyl-alpha-D-galactosamine 1-phosphate <=> Diphosphate + UDP-N-acetyl-D-galactosamine (R10183, EC 2.7.7.83). Catalysed by UDP-N-acetylglucosamine/UDP-N-acetylgalactosamine diphosphorylase: mmy.
myo-Inositol => D-Glucuronate. myo-Inositol + Oxygen <=> D-Glucuronate + H2O (R01184, EC 1.13.99.1). Catalysed by inositol oxygenase: Miox (100863540).
N-Acetyl-D-glucosamine => N-Acetyl-D-glucosamine 6-phosphate. ATP + N-Acetyl-D-glucosamine <=> ADP + N-Acetyl-D-glucosamine 6-phosphate (R01201, EC 2.7.1.59). Catalysed by N-acetylglucosamine kinase: Nagk (100872067).
UDP-glucose <=> UDP-alpha-D-galactose (R00291, EC 5.1.3.2). Catalysed by UDP-glucose 4-epimerase: LOC100865089 (100865089), Gale (100872442).
alpha-D-Glucose 6-phosphate <=> D-Fructose 6-phosphate (R13199, EC 5.3.1.9). Catalysed by glucose-6-phosphate isomerase: Pgi (100872835).
D-Fructose => D-Fructose 6-phosphate. ATP + D-Fructose <=> ADP + D-Fructose 6-phosphate (R00760, EC 2.7.1.1). Catalysed by hexokinase: Hex-A, 116413876.
D-Glucosamine => D-Glucosamine 6-phosphate. ATP + D-Glucosamine <=> ADP + D-Glucosamine 6-phosphate (R01961, EC 2.7.1.1). Catalysed by hexokinase: Hex-A, 116413876.
N-Acetyl-D-galactosamine => N-Acetyl-alpha-D-galactosamine 1-phosphate. N-Acetyl-D-galactosamine + ATP <=> N-Acetyl-alpha-D-galactosamine 1-phosphate + ADP (R08967, EC 2.7.1.157). Catalysed by N-acetylgalactosamine kinase: Galk (100866356).

Modules complete in this genome:
UDP-Glc biosynthesis, Glc => UDP-Glc (M00549)
UDP-Gal biosynthesis, Gal => UDP-Gal (M00554)
UDP-GlcNAc biosynthesis, eukaryotes, Fru-6P => UDP-GlcNAc (M00892)
GDP-L-Fuc biosynthesis, GDP-Man => GDP-L-Fuc (M01016)
UDP-GlcNAc biosynthesis, GlcNAc => UDP-GlcNAc (M01003)
GDP-Man biosynthesis, Man => GDP-Man (M01015)
GDP-Man biosynthesis, Fru-6P => GDP-Man (M01000)
